Metabolic pathways - Staphylococcus aureus RF122 (part 5 of 6)
KEGG pathway sab01100
Organism: Staphylococcus aureus RF122 (Prokaryotes > Bacteria > Bacilli > Staphylococcus)
Genes are placed on KEGG's reference pathway by orthology. The organism may not use every step.

## Further reactions
D-Phenylalanine <=> Phenylpyruvate. D-Phenylalanine + 2-Oxoglutarate <=> Phenylpyruvate + D-Glutamate (R01582, EC 2.6.1.21). Catalysed by D-alanine transaminase: dat.
Itaconate <=> Itaconyl-CoA. ATP + Itaconate + CoA <=> ADP + Orthophosphate + Itaconyl-CoA (R02404, EC 6.2.1.5). Catalysed by succinyl-CoA synthetase alpha subunit: SAB1110; succinyl-CoA synthetase beta subunit: SAB1109.
D-Ribulose 5-phosphate <=> D-Ribitol 5-phosphate. D-Ribitol 5-phosphate + NADP+ <=> D-Ribulose 5-phosphate + NADPH + H+ (R01525, EC 1.1.1.405). Catalysed by ribitol-5-phosphate 2-dehydrogenase (NADP+): SAB0195.
D-Ribulose 5-phosphate <=> D-Ribulose. ATP + D-Ribulose <=> ADP + D-Ribulose 5-phosphate (R01526, EC 2.7.1.16). Catalysed by L-ribulokinase: SAB0503.
GTP <=> Guanosine 3'-diphosphate 5'-triphosphate. ATP + GTP <=> AMP + Guanosine 3'-diphosphate 5'-triphosphate (R00429, EC 2.7.6.5). Catalysed by GTP diphosphokinase / guanosine-3',5'-bis(diphosphate) 3'-diphosphatase: relA (SAB1503c); GTP pyrophosphokinase: SAB0872, SAB2381c.
Guanosine 3',5'-bis(diphosphate) <=> GDP. Guanosine 3',5'-bis(diphosphate) + H2O <=> GDP + Diphosphate (R00336, EC 3.1.7.2). Catalysed by GTP diphosphokinase / guanosine-3',5'-bis(diphosphate) 3'-diphosphatase: relA.
GDP <=> GTP. GTP + Pyruvate <=> GDP + Phosphoenolpyruvate (R00430, EC 2.7.1.40). Catalysed by pyruvate kinase: pyk.
Guanine <=> GMP. GMP + Diphosphate <=> Guanine + 5-Phospho-alpha-D-ribose 1-diphosphate (R01229, EC 2.4.2.22, 2.4.2.8). Catalysed by hypoxanthine phosphoribosyltransferase: hpt (SAB0459); xanthine phosphoribosyltransferase: xpt (SAB0338).
Xanthine <=> Xanthosine 5'-phosphate. Xanthosine 5'-phosphate + Diphosphate <=> Xanthine + 5-Phospho-alpha-D-ribose 1-diphosphate (R02142, EC 2.4.2.22, 2.4.2.8). Catalysed by hypoxanthine phosphoribosyltransferase: hpt; xanthine phosphoribosyltransferase: xpt.
Xanthosine <=> Xanthine. Xanthosine + Orthophosphate <=> Xanthine + alpha-D-Ribose 1-phosphate (R02297, EC 2.4.2.1). Catalysed by purine-nucleoside phosphorylase: deoD1, deoD2.
dGTP <=> dGMP. dGTP + H2O <=> dGMP + Diphosphate (R01855, EC 3.6.1.-). Catalysed by XTP/dITP diphosphohydrolase: SAB1015.
Deoxyguanosine <=> dGMP. ATP + Deoxyguanosine <=> ADP + dGMP (R01967, EC 2.7.1.113). Catalysed by deoxyguanosine kinase: SAB0508c.
Deoxyguanosine <=> Guanine. Deoxyguanosine + Orthophosphate <=> Guanine + 2-Deoxy-D-ribose 1-phosphate (R01969, EC 2.4.2.1). Catalysed by purine-nucleoside phosphorylase: deoD1, deoD2.
GTP <=> dGTP. GTP + Formate <=> dGTP + CO2 + H2O (R11633, EC 1.1.98.6). Catalysed by ribonucleoside-triphosphate reductase (formate): nrdD (SAB2491c).
Dihydrofolate <=> Folate. Dihydrofolate + NAD+ <=> Folate + NADH + H+ (R02235, EC 1.5.1.3). Catalysed by dihydrofolate reductase: dfrB.
Folate <=> Tetrahydrofolate. Tetrahydrofolate + 2 NAD+ <=> Folate + 2 NADH + 2 H+ (R00937, EC 1.5.1.3). Catalysed by dihydrofolate reductase: dfrB.
Folinic acid <=> 5,10-Methenyltetrahydrofolate. ATP + Folinic acid + H+ <=> ADP + Orthophosphate + 5,10-Methenyltetrahydrofolate (R02301, EC 6.3.3.2). Catalysed by 5-formyltetrahydrofolate cyclo-ligase: SAB1422c.
Tetrahydrofolate <=> 10-Formyltetrahydrofolate. L-Methionyl-tRNA + 10-Formyltetrahydrofolate <=> Tetrahydrofolate + N-Formylmethionyl-tRNA (R03940, EC 2.1.2.9). Catalysed by methionyl-tRNA formyltransferase: fmt (SAB1080).
Tetrahydrofolate <=> 5,10-Methenyltetrahydrofolate. 5'-Phosphoribosylglycinamide + 5,10-Methenyltetrahydrofolate + H2O <=> 5'-Phosphoribosyl-N-formylglycinamide + Tetrahydrofolate (R04326, EC 2.1.2.2). Catalysed by phosphoribosylglycinamide formyltransferase 1: purN.
Folate <=> Tetrahydrofolate. Tetrahydrofolate + 2 NADP+ <=> Folate + 2 NADPH + 2 H+ (R00940, EC 1.5.1.3). Catalysed by dihydrofolate reductase: dfrB.
Dihydrofolate <=> Folate. Dihydrofolate + NADP+ <=> Folate + NADPH + H+ (R02236, EC 1.5.1.3). Catalysed by dihydrofolate reductase: dfrB.
Adenosine <=> Adenine. Adenosine + Orthophosphate <=> Adenine + alpha-D-Ribose 1-phosphate (R01561, EC 2.4.2.1). Catalysed by purine-nucleoside phosphorylase: deoD1, deoD2; purine-nucleoside/S-methyl-5'-thioadenosine phosphorylase / adenosine deaminase: SAB1051.
AMP <=> Adenine. AMP + Diphosphate <=> Adenine + 5-Phospho-alpha-D-ribose 1-diphosphate (R00190, EC 2.4.2.7). Catalysed by adenine phosphoribosyltransferase: apt (SAB1504c).
dATP <=> dADP. dATP + Pyruvate <=> dADP + Phosphoenolpyruvate (R01138, EC 2.7.1.40). Catalysed by pyruvate kinase: pyk.
dADP <=> dAMP. ATP + dAMP <=> ADP + dADP (R01547, EC 2.7.4.3). Catalysed by adenylate kinase: adk.
Deoxyadenosine <=> Adenine. Deoxyadenosine + Orthophosphate <=> Adenine + 2-Deoxy-D-ribose 1-phosphate (R02557, EC 2.4.2.1). Catalysed by purine-nucleoside phosphorylase: deoD1, deoD2.
dAMP <=> Deoxyadenosine. ATP + Deoxyadenosine <=> ADP + dAMP (R02089, EC 2.7.1.76). Catalysed by deoxyadenosine/deoxycytidine kinase: SAB0507c.
ATP <=> dATP. ATP + Formate <=> dATP + CO2 + H2O (R11634, EC 1.1.98.6). Catalysed by ribonucleoside-triphosphate reductase (formate): nrdD.
Methanesulfonic acid <=> Sulfite. Methanesulfonic acid + Reduced FMN + Oxygen <=> FMN + Sulfite + H2O + Formaldehyde (R10206, EC 1.14.14.34, 1.14.14.5). Catalysed by FMN reductase: SAB0289.
L-Methionine <=> L-Methionine S-oxide. L-Methionine + Thioredoxin disulfide + H2O <=> L-Methionine S-oxide + Thioredoxin (R02025, EC 1.8.4.14). Catalysed by L-methionine (R)-S-oxide reductase: SAB1577.
1-(5'-Phosphoribosyl)-5-amino-4-imidazolecarboxamide <=> 5-Amino-4-imidazolecarboxyamide. 1-(5'-Phosphoribosyl)-5-amino-4-imidazolecarboxamide + Diphosphate <=> 5-Amino-4-imidazolecarboxyamide + 5-Phospho-alpha-D-ribose 1-diphosphate (R04378, EC 2.4.2.7). Catalysed by adenine phosphoribosyltransferase: apt.
Hypoxanthine <=> Deoxyinosine. Deoxyinosine + Orthophosphate <=> Hypoxanthine + 2-Deoxy-D-ribose 1-phosphate (R02748, EC 2.4.2.1). Catalysed by purine-nucleoside phosphorylase: deoD1, deoD2.
IMP <=> Hypoxanthine. IMP + Diphosphate <=> Hypoxanthine + 5-Phospho-alpha-D-ribose 1-diphosphate (R01132, EC 2.4.2.8). Catalysed by hypoxanthine phosphoribosyltransferase: hpt.
IMP <=> GMP. IMP + Ammonia + NADP+ <=> GMP + NADPH + H+ (R01134, EC 1.7.1.7). Catalysed by GMP reductase: SAB1195.
Dimethylallyl diphosphate <=> tRNA containing 6-isopentenyladenosine. Dimethylallyl diphosphate + tRNA adenine <=> Diphosphate + tRNA containing 6-isopentenyladenosine (R01122, EC 2.5.1.75). Catalysed by tRNA dimethylallyltransferase: SAB1164.
3-Methyl-2-oxobutanoic acid <=> [Dihydrolipoyllysine-residue (2-methylpropanoyl)transferase] S-(2-methylpropanoyl)dihydrolipoyllysine. 3-Methyl-2-oxobutanoic acid + Enzyme N6-(lipoyl)lysine <=> [Dihydrolipoyllysine-residue (2-methylpropanoyl)transferase] S-(2-methylpropanoyl)dihydrolipoyllysine + CO2 (R01701, EC 1.2.4.4). Catalysed by 2-oxoisovalerate dehydrogenase E1 component subunit alpha: SAB1390c; 2-oxoisovalerate dehydrogenase E1 component subunit beta: SAB1389c.
2-Oxobutanoate <=> Propanoyl-CoA. 2-Oxobutanoate + CoA <=> Propanoyl-CoA + Formate (R06987, EC 2.3.1.54). Catalysed by formate C-acetyltransferase: SAB0164.
2-Oxobutanoate <=> 2-(alpha-Hydroxypropyl)thiamine diphosphate. 2-Oxobutanoate + Thiamin diphosphate <=> 2-(alpha-Hydroxypropyl)thiamine diphosphate + CO2 (R10996, EC 1.2.4.4). Catalysed by 2-oxoisovalerate dehydrogenase E1 component subunit alpha: SAB1390c; 2-oxoisovalerate dehydrogenase E1 component subunit beta: SAB1389c.
2-(alpha-Hydroxypropyl)thiamine diphosphate <=> Enzyme N6-(S-propyldihydrolipoyl)lysine. 2-(alpha-Hydroxypropyl)thiamine diphosphate + Enzyme N6-(lipoyl)lysine <=> Enzyme N6-(S-propyldihydrolipoyl)lysine + Thiamin diphosphate (R10997, EC 1.2.4.4). Catalysed by 2-oxoisovalerate dehydrogenase E1 component subunit alpha: SAB1390c; 2-oxoisovalerate dehydrogenase E1 component subunit beta: SAB1389c.
(S)-3-Methyl-2-oxopentanoic acid <=> [Dihydrolipoyllysine-residue (2-methylpropanoyl)transferase] S-(2-methylbutanoyl)dihydrolipoyllysine. (S)-3-Methyl-2-oxopentanoic acid + Enzyme N6-(lipoyl)lysine <=> [Dihydrolipoyllysine-residue (2-methylpropanoyl)transferase] S-(2-methylbutanoyl)dihydrolipoyllysine + CO2 (R04225, EC 1.2.4.4). Catalysed by 2-oxoisovalerate dehydrogenase E1 component subunit alpha: SAB1390c; 2-oxoisovalerate dehydrogenase E1 component subunit beta: SAB1389c.
(S)-2-Methylbutanoyl-CoA <=> [Dihydrolipoyllysine-residue (2-methylpropanoyl)transferase] S-(2-methylbutanoyl)dihydrolipoyllysine. (S)-2-Methylbutanoyl-CoA + Enzyme N6-(dihydrolipoyl)lysine <=> CoA + [Dihydrolipoyllysine-residue (2-methylpropanoyl)transferase] S-(2-methylbutanoyl)dihydrolipoyllysine (R03174, EC 2.3.1.168). Catalysed by 2-oxoisovalerate dehydrogenase E2 component (dihydrolipoyl transacylase): SAB1388c.
D-Fructose <=> D-Fructose 6-phosphate. ATP + D-Fructose <=> ADP + D-Fructose 6-phosphate (R00760, EC 2.7.1.4). Catalysed by fructokinase: SAB1924c.
D-Fructose 1-phosphate <=> Glycerone phosphate. D-Fructose 1-phosphate <=> Glycerone phosphate + D-Glyceraldehyde (R02568, EC 4.1.2.13). Catalysed by fructose-bisphosphate aldolase, class I: fda; fructose-bisphosphate aldolase, class II: SAB2009c.
D-Fructose 1-phosphate <=> D-Fructose 1,6-bisphosphate. ATP + D-Fructose 1-phosphate <=> ADP + D-Fructose 1,6-bisphosphate (R13203, EC 2.7.1.56). Catalysed by 1-phosphofructokinase: SAB0648.
D-Mannose <=> D-Mannose 6-phosphate. Protein N(pi)-phospho-L-histidine + D-Mannose <=> Protein histidine + D-Mannose 6-phosphate (R02630, EC 2.7.1.191). Catalysed by mannose PTS system EIIBCA component: SAB2516.
D-Fructose <=> D-Fructose 1-phosphate. Protein N(pi)-phospho-L-histidine + D-Fructose <=> Protein histidine + D-Fructose 1-phosphate (R03232, EC 2.7.1.202). Catalysed by fructose PTS system EIIBC or EIIC component: fruA (SAB0649).
alpha-D-Glucose <=> beta-D-Glucose (R01602, EC 5.1.3.3). Catalysed by aldose 1-epimerase: SAB2215c.
beta-D-Glucose <=> beta-D-Glucose 6-phosphate. ATP + beta-D-Glucose <=> ADP + beta-D-Glucose 6-phosphate (R01600, EC 2.7.1.2). Catalysed by glucokinase: glkA.
alpha-D-Glucose 6-phosphate <=> alpha-D-Glucose. Protein N(pi)-phospho-L-histidine + D-Glucose <=> Protein histidine + alpha-D-Glucose 6-phosphate (R02738, EC 2.7.1.199). Catalysed by sugar PTS system EIIA component: SAB1277c; maltose/glucose PTS system EIICB component: SAB0181c; glucose PTS system EIICBA or EIICB component: glcA (SAB0129c), glcB (SAB2412c).
Cytidine <=> Uridine. Cytidine + H2O <=> Uridine + Ammonia (R01878, EC 3.5.4.5). Catalysed by cytidine deaminase: cdd (SAB1440c).
Uracil <=> Pseudouridine 5'-phosphate. Uracil + D-Ribose 5-phosphate <=> Pseudouridine 5'-phosphate + H2O (R01055, EC 4.2.1.70). Catalysed by pseudouridylate synthase: SAB0249.
Cytidine <=> Cytosine. Cytidine + Orthophosphate <=> Cytosine + alpha-D-Ribose 1-phosphate (R02296, EC 2.4.2.2). Catalysed by pyrimidine-nucleoside phosphorylase: pyn.
CMP <=> Cytidine. ATP + Cytidine <=> ADP + CMP (R00513, EC 2.7.1.48). Catalysed by uridine kinase: udk (SAB1482c).
CMP <=> Cytidine. UTP + Cytidine <=> UDP + CMP (R00516). Catalysed by uridine kinase: udk.
CMP <=> Cytidine. GTP + Cytidine <=> GDP + CMP (R00517, EC 2.7.1.48). Catalysed by uridine kinase: udk.
CMP <=> Cytidine. dATP + Cytidine <=> dADP + CMP (R01548). Catalysed by uridine kinase: udk.
CMP <=> Cytidine. dGTP + Cytidine <=> dGDP + CMP (R02091). Catalysed by uridine kinase: udk.
CMP <=> Cytidine. dCTP + Cytidine <=> dCDP + CMP (R02371). Catalysed by uridine kinase: udk.
CMP <=> Cytidine. dUTP + Cytidine <=> dUDP + CMP (R02372). Catalysed by uridine kinase: udk.
CDP <=> CMP. ATP + CMP <=> ADP + CDP (R00512, EC 2.7.4.25). Catalysed by CMP/dCMP kinase: cmk (SAB1340c).
dUDP <=> dUMP. ATP + dUMP <=> ADP + dUDP (R02098, EC 2.7.4.9). Catalysed by dTMP kinase: tmk.
dUMP <=> dCMP. dCMP + H2O <=> dUMP + Ammonia (R01663, EC 3.5.4.12). Catalysed by dCMP deaminase: SAB1461c.
dUTP <=> UTP. UTP + Formate <=> dUTP + CO2 + H2O (R11635, EC 1.1.98.6). Catalysed by ribonucleoside-triphosphate reductase (formate): nrdD.
CTP <=> dCTP. CTP + Formate <=> dCTP + CO2 + H2O (R11636, EC 1.1.98.6). Catalysed by ribonucleoside-triphosphate reductase (formate): nrdD.
D-Lysine <=> 6-Amino-2-oxohexanoate. D-Lysine + 2-Oxo acid <=> 6-Amino-2-oxohexanoate + D-Amino acid (R02851, EC 2.6.1.21). Catalysed by D-alanine transaminase: dat.
L-Serine <=> Dehydroalanine. L-Serine <=> Dehydroalanine + H2O (R00590, EC 4.3.1.17). Catalysed by L-serine dehydratase: SAB2404c, SAB2405c.
L-Serine <=> 5,10-Methylenetetrahydromethanopterin. L-Serine + 5,6,7,8-Tetrahydromethanopterin <=> 5,10-Methylenetetrahydromethanopterin + Glycine + H2O (R09099, EC 2.1.2.1). Catalysed by glycine hydroxymethyltransferase: glyA.
Uroporphyrinogen I <=> Coproporphyrinogen I. Uroporphyrinogen I <=> Coproporphyrinogen I + 4 CO2 (R04972, EC 4.1.1.37). Catalysed by uroporphyrinogen decarboxylase: hemE.
Heme <=> Heme O. Heme + H2O + trans,trans-Farnesyl diphosphate <=> Heme O + Diphosphate (R07411, EC 2.5.1.141). Catalysed by heme o synthase: ctaB (SAB0981).
Heme O <=> Heme A. Heme O + H2O + 2 Acceptor <=> Heme A + 2 Reduced acceptor (R07412, EC 1.17.99.9). Catalysed by heme a synthase: ctaA (SAB0980c).
Hydroxyproline <=> L-1-Pyrroline-3-hydroxy-5-carboxylate. Hydroxyproline + NAD+ <=> L-1-Pyrroline-3-hydroxy-5-carboxylate + NADH + H+ (R03291, EC 1.5.1.2). Catalysed by pyrroline-5-carboxylate reductase: SAB1364.
Hydroxyproline <=> L-1-Pyrroline-3-hydroxy-5-carboxylate. Hydroxyproline + NADP+ <=> L-1-Pyrroline-3-hydroxy-5-carboxylate + NADPH + H+ (R03293, EC 1.5.1.2). Catalysed by pyrroline-5-carboxylate reductase: SAB1364.
alpha-D-Ribose 1-phosphate <=> D-Ribose 5-phosphate (R01057, EC 5.4.2.2, 5.4.2.7). Catalysed by phosphoglucomutase: SAB2371; phosphopentomutase: drm (SAB0078).
UMP <=> Uracil. UMP + Diphosphate <=> Uracil + 5-Phospho-alpha-D-ribose 1-diphosphate (R00966, EC 2.4.2.9). Catalysed by uracil phosphoribosyltransferase: upp (SAB1996c); pyrimidine operon attenuation protein / uracil phosphoribosyltransferase: pyrR (SAB1062).
UMP <=> Uridine. UTP + Uridine <=> UDP + UMP (R00967). Catalysed by uridine kinase: udk.
UMP <=> Uridine. GTP + Uridine <=> GDP + UMP (R00968, EC 2.7.1.48). Catalysed by uridine kinase: udk.
UMP <=> Uridine. ITP + Uridine <=> IDP + UMP (R00970). Catalysed by uridine kinase: udk.
UMP <=> Uridine. dGTP + Uridine <=> dGDP + UMP (R01880). Catalysed by uridine kinase: udk.
UMP <=> Uridine. dTTP + Uridine <=> dTDP + UMP (R02097). Catalysed by uridine kinase: udk.
UMP <=> Uridine. dCTP + Uridine <=> dCDP + UMP (R02327). Catalysed by uridine kinase: udk.
UMP <=> Uridine. dUTP + Uridine <=> dUDP + UMP (R02332). Catalysed by uridine kinase: udk.
Thiamin diphosphate <=> Thiamin monophosphate. Thiamin diphosphate + H2O <=> Thiamin monophosphate + Orthophosphate (R00615, EC 3.6.1.-). Catalysed by ribosome biogenesis GTPase / thiamine phosphate phosphatase: SAB1085.
Thiamin diphosphate <=> Thiamin triphosphate. Thiamin diphosphate + ADP <=> Thiamin triphosphate + AMP (R11319, EC 2.7.4.3). Catalysed by adenylate kinase: adk.
1-Phosphatidyl-D-myo-inositol <=> Inositol 1-phosphate. 1-Phosphatidyl-D-myo-inositol + H2O <=> Inositol 1-phosphate + 1,2-Diacyl-sn-glycerol (R03332, EC 3.1.4.3, 4.6.1.13). Catalysed by phospholipase C: SAB1874; 1-phosphatidylinositol phosphodiesterase: plc (SAB0038).
Inositol 1-phosphate <=> myo-Inositol. Inositol 1-phosphate + H2O <=> myo-Inositol + Orthophosphate (R01185, EC 3.1.3.25). Catalysed by myo-inositol-1(or 4)-monophosphatase: SAB0973, SAB2188c.
Links Menaquinol and Menaquinone. 2 Menaquinol + Oxygen + n H+ <=> 2 Menaquinone + 2 H2O + n H+ (R09492, EC 7.1.1.5). Catalysed by cytochrome aa3-600 menaquinol oxidase subunit II: qoxA (SAB0927c); cytochrome aa3-600 menaquinol oxidase subunit I: qoxB (SAB0926c); cytochrome aa3-600 menaquinol oxidase subunit III: qoxC (SAB0925c); cytochrome aa3-600 menaquinol oxidase subunit IV: qoxD (SAB0924c).
2-Polyprenyl-6-methoxy-1,4-benzoquinone <=> 2-Polyprenyl-3-methyl-6-methoxy-1,4-benzoquinone. 2-Polyprenyl-6-methoxy-1,4-benzoquinone + S-Adenosyl-L-methionine <=> 2-Polyprenyl-3-methyl-6-methoxy-1,4-benzoquinone + S-Adenosyl-L-homocysteine (R08774). Catalysed by demethylmenaquinone methyltransferase / 2-methoxy-6-polyprenyl-1,4-benzoquinol methylase: SAB1333c.
Links Ubiquinol and Ubiquinone. 2 Ubiquinol + Oxygen + 4 H+ <=> 2 Ubiquinone + 2 H2O + 4 H+ (R11325, EC 7.1.1.7). Catalysed by cytochrome bd ubiquinol oxidase subunit I: SAB0952; cytochrome bd ubiquinol oxidase subunit II: SAB0953.
L-Homocysteine <=> Hydrogen sulfide. L-Homocysteine + H2O <=> Hydrogen sulfide + Ammonia + 2-Oxobutanoate (R01283, EC 4.4.1.2). Catalysed by cystathionine gamma-lyase / homocysteine desulfhydrase: SAB0410.
UDP-N-acetylmuramoyl-L-alanyl-gamma-D-glutamyl-meso-2,6-diaminopimelate <=> UDP-N-acetylmuramoyl-L-alanyl-D-glutamyl-6-carboxy-L-lysyl-D-alanyl-D-alanine. ATP + UDP-N-acetylmuramoyl-L-alanyl-gamma-D-glutamyl-meso-2,6-diaminopimelate + D-Alanyl-D-alanine <=> ADP + Orthophosphate + UDP-N-acetylmuramoyl-L-alanyl-D-glutamyl-6-carboxy-L-lysyl-D-alanyl-D-alanine (R04617, EC 6.3.2.10). Catalysed by UDP-N-acetylmuramoyl-tripeptide--D-alanyl-D-alanine ligase: SAB1966c.
UDP-N-acetylmuramoyl-L-alanyl-D-glutamyl-6-carboxy-L-lysyl-D-alanyl-D-alanine <=> Undecaprenyl-diphospho-N-acetylmuramoyl-L-alanyl-D-glutamyl-meso-2,6-diaminopimeloyl-D-alanyl-D-alanine. UDP-N-acetylmuramoyl-L-alanyl-D-glutamyl-6-carboxy-L-lysyl-D-alanyl-D-alanine + di-trans,poly-cis-Undecaprenyl phosphate <=> UMP + Undecaprenyl-diphospho-N-acetylmuramoyl-L-alanyl-D-glutamyl-meso-2,6-diaminopimeloyl-D-alanyl-D-alanine (R05630, EC 2.7.8.13). Catalysed by phospho-N-acetylmuramoyl-pentapeptide-transferase: mraY (SAB1046).
Undecaprenyl-diphospho-N-acetylmuramoyl-L-alanyl-D-glutamyl-meso-2,6-diaminopimeloyl-D-alanyl-D-alanine <=> Undecaprenyl-diphospho-N-acetylmuramoyl-(N-acetylglucosamine)-L-alanyl-D-glutamyl-meso-2,6-diaminopimeloyl-D-alanyl-D-alanine. Undecaprenyl-diphospho-N-acetylmuramoyl-L-alanyl-D-glutamyl-meso-2,6-diaminopimeloyl-D-alanyl-D-alanine + UDP-N-acetyl-alpha-D-glucosamine <=> Undecaprenyl-diphospho-N-acetylmuramoyl-(N-acetylglucosamine)-L-alanyl-D-glutamyl-meso-2,6-diaminopimeloyl-D-alanyl-D-alanine + UDP (R05032, EC 2.4.1.227). Catalysed by UDP-N-acetylglucosamine--N-acetylmuramyl-(pentapeptide) pyrophosphoryl-undecaprenol N-acetylglucosamine transferase: murG (SAB1273c).
Sucrose <=> D-Glucose + D-Fructose. Sucrose + H2O <=> D-Fructose + D-Glucose (R00801, EC 3.2.1.20, 3.2.1.26). Catalysed by alpha-glucosidase: malA (SAB1368c); beta-fructofuranosidase: scrB (SAB1925c).
alpha,alpha'-Trehalose 6-phosphate <=> D-Glucose. H2O + alpha,alpha'-Trehalose 6-phosphate <=> D-Glucose + D-Glucose 6-phosphate (R00837, EC 3.2.1.93). Catalysed by trehalose-6-phosphate hydrolase: SAB0424.
D-Glucuronolactone <=> D-Glucarate. D-Glucuronolactone + NAD+ + 2 H2O <=> D-Glucarate + NADH + H+ (R02957, EC 1.2.1.3). Catalysed by aldehyde dehydrogenase (NAD+): aldA, SAB2006c.
O-Succinyl-L-homoserine <=> 2-Oxobutanoate. O-Succinyl-L-homoserine + H2O <=> 2-Oxobutanoate + Succinate + Ammonia (R00999, EC 2.5.1.48). Catalysed by cystathionine gamma-synthase: SAB0309c.
O-Succinyl-L-homoserine <=> L-Homocysteine. O-Succinyl-L-homoserine + Hydrogen sulfide <=> L-Homocysteine + Succinate (R01288, EC 2.5.1.48). Catalysed by cystathionine gamma-synthase: SAB0309c.
Indole-3-acetaldehyde <=> Indole-3-acetate. Indole-3-acetaldehyde + NAD+ + H2O <=> Indole-3-acetate + NADH + H+ (R02678, EC 1.2.1.3). Catalysed by aldehyde dehydrogenase (NAD+): aldA, SAB2006c.
3-Hydroxyanthranilate <=> Cinnavalininate. 2 3-Hydroxyanthranilate + 4 Oxygen <=> Cinnavalininate + 2 Superoxide + 2 Hydrogen peroxide + 2 H+ (R02670, EC 1.11.1.6). Catalysed by catalase: SAB1192.
Nicotinate D-ribonucleotide <=> Nicotinate. Nicotinate D-ribonucleotide + Diphosphate + ADP + Orthophosphate <=> Nicotinate + 5-Phospho-alpha-D-ribose 1-diphosphate + ATP + H2O + H+ (R01724, EC 6.3.4.21). Catalysed by nicotinate phosphoribosyltransferase: SAB1850c.
Nicotinate D-ribonucleoside <=> Nicotinate. Nicotinate D-ribonucleoside + Orthophosphate <=> Nicotinate + alpha-D-Ribose 1-phosphate + H+ (R02295, EC 2.4.2.1). Catalysed by purine-nucleoside phosphorylase: deoD1, deoD2.
NAD+ <=> NADP+. ATP + NAD+ <=> ADP + NADP+ (R00104, EC 2.7.1.23). Catalysed by NAD+ kinase: SAB0873.
NAD+ <=> Nicotinamide. NAD+ + Histone N6-acetyl-L-lysine + H2O <=> Nicotinamide + Histone-L-lysine + O-Acetyl-ADP-ribose + H+ (R10633, EC 2.3.1.286). Catalysed by NAD-dependent protein deacetylase/lipoamidase: SAB2078.
NAD+ <=> Nicotinamide. NAD+ + Protein N6-acetyl-L-lysine + H2O <=> Nicotinamide + Protein lysine + O-Acetyl-ADP-ribose + H+ (R10634, EC 2.3.1.286). Catalysed by NAD-dependent protein deacetylase/lipoamidase: SAB2078.
dGDP <=> dGTP. dGTP + Pyruvate <=> dGDP + Phosphoenolpyruvate (R01858, EC 2.7.1.40). Catalysed by pyruvate kinase: pyk.
dGDP <=> dGMP. ATP + dGMP <=> ADP + dGDP (R02090, EC 2.7.4.8). Catalysed by guanylate kinase: gmk.
dCDP <=> dCMP. ATP + dCMP <=> ADP + dCDP (R01665, EC 2.7.4.25). Catalysed by CMP/dCMP kinase: cmk.
Links Enzyme N6-(lipoyl)lysine + 4-Methyl-2-oxopentanoate and [Dihydrolipoyllysine-residue (2-methylpropanoyl)transferase] S-(3-methylbutanoyl)dihydrolipoyllysine. 4-Methyl-2-oxopentanoate + Enzyme N6-(lipoyl)lysine <=> [Dihydrolipoyllysine-residue (2-methylpropanoyl)transferase] S-(3-methylbutanoyl)dihydrolipoyllysine + CO2 (R01702, EC 1.2.4.4). Catalysed by 2-oxoisovalerate dehydrogenase E1 component subunit alpha: SAB1390c; 2-oxoisovalerate dehydrogenase E1 component subunit beta: SAB1389c.
L-Alanine <=> Pyruvate. L-Alanine + NAD+ + H2O <=> Pyruvate + Ammonia + NADH + H+ (R00396, EC 1.4.1.1). Catalysed by alanine dehydrogenase: ald (SAB1304c), ald (SAB1568c).
L-Alanine <=> D-Alanine (R00401, EC 5.1.1.1). Catalysed by alanine racemase: alr (SAB1254), alr (SAB1955c).
2,3-Dihydroxytoluene <=> 2-Hydroxy-6-keto-2,4-heptadienoate. 2,3-Dihydroxytoluene + Oxygen <=> 2-Hydroxy-6-keto-2,4-heptadienoate (R04089, EC 1.13.11.2). Catalysed by catechol 2,3-dioxygenase: SAB1058, SAB2396.
Formate <=> CO2. Formate + NAD+ <=> H+ + CO2 + NADH (R00519, EC 1.17.1.9). Catalysed by formate dehydrogenase: SAB0117; formate dehydrogenase major subunit: SAB2186c.
L-Citrulline <=> L-Arginine. L-Arginine + H2O <=> L-Citrulline + Ammonia (R00552, EC 3.5.3.6). Catalysed by arginine deiminase: arcA (SAB2510c).
N(omega)-Hydroxyarginine <=> Nitric oxide. 2 N(omega)-Hydroxyarginine + Reduced flavodoxin + 2 Oxygen <=> 2 L-Citrulline + 2 Nitric oxide + Oxidized flavodoxin + 2 H2O (R11713, EC 1.14.14.47). Catalysed by nitric-oxide synthase, bacterial: SAB1851.
D-Arginine <=> 5-Guanidino-2-oxopentanoate. D-Arginine + 2-Oxo acid <=> 5-Guanidino-2-oxopentanoate + D-Amino acid (R02924, EC 2.6.1.21). Catalysed by D-alanine transaminase: dat.
L-Arginine <=> N(omega)-Hydroxyarginine. 2 L-Arginine + 2 Reduced flavodoxin + 2 Oxygen <=> 2 N(omega)-Hydroxyarginine + 2 Oxidized flavodoxin + 2 H2O (R11712, EC 1.14.14.47). Catalysed by nitric-oxide synthase, bacterial: SAB1851.
L-Citrulline <=> L-Arginine. 2 L-Arginine + 3 Reduced flavodoxin + 4 Oxygen <=> 2 L-Citrulline + 2 Nitric oxide + 3 Oxidized flavodoxin + 4 H2O (R11711, EC 1.14.14.47). Catalysed by nitric-oxide synthase, bacterial: SAB1851.
Indole <=> L-Tryptophan. L-Serine + Indole <=> L-Tryptophan + H2O (R00674, EC 4.2.1.20). Catalysed by tryptophan synthase alpha chain: trpA; tryptophan synthase beta chain: trpB.
Pyridoxamine phosphate <=> Pyridoxamine. ATP + Pyridoxamine <=> ADP + Pyridoxamine phosphate (R02493, EC 2.7.1.35). Catalysed by pyridoxine kinase: SAB0530c.
D-Gluconic acid <=> 6-Phospho-D-gluconate. ATP + D-Gluconic acid <=> ADP + 6-Phospho-D-gluconate (R01737, EC 2.7.1.12). Catalysed by gluconokinase: gntK (SAB2378c).
O-Phospho-L-serine <=> L-Cysteine. O-Phospho-L-serine + Hydrogen sulfide <=> L-Cysteine + Orthophosphate (R07274, EC 2.5.1.47). Catalysed by cysteine synthase: SAB0462.
Thiamine <=> 5-(2-Hydroxyethyl)-4-methylthiazole + 4-Amino-5-hydroxymethyl-2-methylpyrimidine. Thiamine + H2O <=> 4-Amino-5-hydroxymethyl-2-methylpyrimidine + 5-(2-Hydroxyethyl)-4-methylthiazole + H+ (R02133, EC 3.5.99.2). Catalysed by thiaminase (transcriptional activator TenA): tenA (SAB1978c).
4-Amino-5-aminomethyl-2-methylpyrimidine <=> 4-Amino-5-hydroxymethyl-2-methylpyrimidine. 4-Amino-5-aminomethyl-2-methylpyrimidine + H2O <=> 4-Amino-5-hydroxymethyl-2-methylpyrimidine + Ammonia (R09993, EC 3.5.99.2). Catalysed by thiaminase (transcriptional activator TenA): tenA.
Thymine <=> Thymidine. Thymidine + Orthophosphate <=> Thymine + 2-Deoxy-D-ribose 1-phosphate (R01570, EC 2.4.2.2). Catalysed by pyrimidine-nucleoside phosphorylase: pyn.
Thymidine <=> dTMP. ATP + Thymidine <=> ADP + dTMP (R01567, EC 2.7.1.21). Catalysed by thymidine kinase: SAB2003c.
7,8-Diaminononanoate <=> 8-Amino-7-(carboxyamino)nonanoate. 7,8-Diaminononanoate + CO2 <=> 8-Amino-7-(carboxyamino)nonanoate (R12933, EC 6.3.3.3). Catalysed by dethiobiotin synthetase: SAB2308c.
3-Hydroxypimeloyl-CoA <=> 3-Oxopimeloyl-CoA. 3-Hydroxypimeloyl-CoA + NAD+ <=> 3-Oxopimeloyl-CoA + NADH + H+ (R05305, EC 1.1.1.35). Catalysed by 3-hydroxyacyl-CoA dehydrogenase: SAB0171c.
3-Oxopimeloyl-CoA <=> Glutaryl-CoA. 3-Oxopimeloyl-CoA + CoA <=> Glutaryl-CoA + Acetyl-CoA (R05586, EC 2.3.1.16). Catalysed by acetyl-CoA acyltransferase: SAB0170c.
Biotin <=> Biotinyl-5'-AMP. ATP + Biotin <=> Diphosphate + Biotinyl-5'-AMP (R01074, EC 6.3.4.15). Catalysed by BirA family transcriptional regulator, biotin operon repressor / biotin---[acetyl-CoA-carboxylase] ligase: birA (SAB1320c).
Biotinyl-5'-AMP <=> Holo-[carboxylase]. Biotinyl-5'-AMP + Apo-[carboxylase] <=> AMP + Holo-[carboxylase] (R05145, EC 6.3.4.15). Catalysed by BirA family transcriptional regulator, biotin operon repressor / biotin---[acetyl-CoA-carboxylase] ligase: birA.
Urea <=> HCO3-. Urea + 2 H2O <=> HCO3- + 2 Ammonia (R13420, EC 3.5.1.5). Catalysed by urease subunit alpha: ureC (SAB2162); urease subunit beta: ureB (SAB2161); urease subunit gamma: ureA (SAB2160).
Maltose <=> D-Glucose. Maltose + H2O <=> 2 D-Glucose (R00028, EC 3.2.1.20). Catalysed by alpha-glucosidase: malA.
Tetrahydrobiopterin <=> 7,8-Dihydrobiopterin. Tetrahydrobiopterin + NADP+ <=> 7,8-Dihydrobiopterin + NADPH + H+ (R11765, EC 1.5.1.3). Catalysed by dihydrofolate reductase: dfrB.
N-Acetylneuraminate <=> N-Acetyl-D-mannosamine. N-Acetylneuraminate <=> N-Acetyl-D-mannosamine + Pyruvate (R01811, EC 4.1.3.3). Catalysed by N-acetylneuraminate lyase: SAB0252c.
Reduced FMN <=> FMN. Reduced FMN + NADP+ <=> FMN + NADPH + H+ (R05706, EC 1.5.1.38). Catalysed by FMN reductase: SAB0289; FMN reductase (NADPH): SAB0332.
L-Ribulose 5-phosphate <=> L-Ribulose. ATP + L-Ribulose <=> ADP + L-Ribulose 5-phosphate (R02439, EC 2.7.1.16). Catalysed by L-ribulokinase: SAB0503.
Molybdoenzyme molybdenum cofactor <=> Guanylyl molybdenum cofactor. Molybdoenzyme molybdenum cofactor + GTP <=> Guanylyl molybdenum cofactor + Diphosphate (R11581, EC 2.7.7.77). Catalysed by molybdenum cofactor guanylyltransferase: mobA (SAB2141c).
5-Oxoproline <=> L-Glutamate. ATP + 5-Oxoproline + 2 H2O <=> ADP + Orthophosphate + L-Glutamate (R00251, EC 3.5.2.9). Catalysed by 5-oxoprolinase (ATP-hydrolysing) subunit A: SAB1476c.
Propanoate <=> Propanoyl-CoA. ATP + Propanoate + CoA <=> AMP + Diphosphate + Propanoyl-CoA (R00925, EC 6.2.1.1). Catalysed by acetyl-CoA synthetase: acsA, SAB2482c.
Propanoate <=> Propanoyl-CoA. Acetyl-CoA + Propanoate <=> Acetate + Propanoyl-CoA (R00928, EC 2.8.3.1). Catalysed by propionate CoA-transferase: SAB0174c.
Propanoate <=> Propanoyl phosphate. ATP + Propanoate <=> ADP + Propanoyl phosphate (R01353, EC 2.7.2.1). Catalysed by acetate kinase: ackA.
D-Tagatose 6-phosphate <=> D-Tagatose 1,6-bisphosphate. D-Tagatose 6-phosphate + ATP <=> D-Tagatose 1,6-bisphosphate + ADP (R03236, EC 2.7.1.11, 2.7.1.144). Catalysed by 6-phosphofructokinase 1: pfkA; tagatose 6-phosphate kinase: lacC (SAB2074c).
D-Tagatose 1,6-bisphosphate <=> D-Glyceraldehyde 3-phosphate. D-Tagatose 1,6-bisphosphate <=> Glycerone phosphate + D-Glyceraldehyde 3-phosphate (R01069, EC 4.1.2.40). Catalysed by tagatose 1,6-diphosphate aldolase: lacD (SAB2073c).
D-Tagatose 6-phosphate <=> D-Tagatose 1,6-bisphosphate. CTP + D-Tagatose 6-phosphate <=> CDP + D-Tagatose 1,6-bisphosphate (R03237, EC 2.7.1.11). Catalysed by 6-phosphofructokinase 1: pfkA.
D-Tagatose 6-phosphate <=> D-Tagatose 1,6-bisphosphate. UTP + D-Tagatose 6-phosphate <=> UDP + D-Tagatose 1,6-bisphosphate (R03238, EC 2.7.1.11). Catalysed by 6-phosphofructokinase 1: pfkA.
D-Tagatose 6-phosphate <=> D-Tagatose 1,6-bisphosphate. ITP + D-Tagatose 6-phosphate <=> IDP + D-Tagatose 1,6-bisphosphate (R03239, EC 2.7.1.11). Catalysed by 6-phosphofructokinase 1: pfkA.
myo-Inositol 4-phosphate <=> myo-Inositol. myo-Inositol 4-phosphate + H2O <=> myo-Inositol + Orthophosphate (R01186, EC 3.1.3.25). Catalysed by myo-inositol-1(or 4)-monophosphatase: SAB0973, SAB2188c.
Glycerone <=> Glycerone phosphate. Phosphoenolpyruvate + Glycerone <=> Pyruvate + Glycerone phosphate (R01012, EC 2.7.1.121). Catalysed by phosphoenolpyruvate---glycerone phosphotransferase subunit DhaK: SAB0599; phosphoenolpyruvate---glycerone phosphotransferase subunit DhaL: SAB0600; phosphoenolpyruvate---glycerone phosphotransferase subunit DhaM: SAB0601.
4-Aminobutyraldehyde <=> 4-Aminobutanoate. 4-Aminobutyraldehyde + NADP+ + H2O <=> 4-Aminobutanoate + NADPH + H+ (R01986, EC 1.2.1.3). Catalysed by aldehyde dehydrogenase (NAD+): aldA, SAB2006c.
